Hexuronide and Hexuronate Degradation (SMP0426200)

Organism: Bacteroides xylanisolvens XB1A
Category: Metabolite Pathway / Metabolic
Propagated by homology from SMP0000854

Summary
Beta-D-glucuronosides, D-glucuronate and D-fructuronate can be used as a source of carbon for E.coli. They are imported into E.coli's periplasmic space by membrane-associated protein (UidC/gusC), and are further imported into cytoplasm by hydrogen symporter. Beta-glucuronides undergoes hydrolysis by beta-D-glucuronidase to form D-glucuronate. D-glucuronate is isomerized by D-glucuronate isomerase to form D-fructuronate. D-fructuronate is further reduced to D-mannonate by D-mannonate oxidoreductase. D-mannonate dehydratase dehydrated to yield 2-dehydro-3-deoxy-D-gluconate. At this point, a common enzyme, 2-keto-3-deoxygluconokinase, phosphorylates 2-dehydro-3-deoxy-D-gluconate to yield 2-dehydro-3-deoxy-D-gluconate-6-phosphate. This product is then process by KHG/KDPG aldolase which in turn produces D-Glyceraldehyde 3-phosphate and Pyruvic Acid which then go into their respective sub pathways: glycolysis and pyruvate dehydrogenase. The pathway can also start from 3 other points: a hydrogen ion symporter (gluconate/fructuronate transporter GntP) of D-fructuronate, a hydrogen ion symporter (Hexuronate transporter) of aldehydo-D-galacturonate that spontaneously turns into D-tagaturonate. This compound can also be obtained by the reaction of aldehydo-L-galactonate with a NAD dependent l-galactonate oxidoreductase resulting in the release of NADH, hydrogen ion. Tagaturonate then undergoes an NADH-dependent reduction to D-altronate through an altronate oxidoreductase. D-altronate undergoes dehydration to yield 2-dehydro-3-deoxy-D-gluconate, the third and last point where the reaction can start from a hydrogen symporter of a 2-dehydro-3-deoy-D-gluconate.